A KEGG organism pathway
Organism: Methanosarcina mazei Go1 (Prokaryotes > Archaea > Methanobacteriota > Methanosarcina)
Genes are placed on KEGG's reference pathway by orthology. The organism may not use every step.

[Reaction sequence 1]
1) D-Fructose 6-phosphate <=> D-arabino-Hex-3-ulose 6-phosphate. D-arabino-Hex-3-ulose 6-phosphate <=> D-Fructose 6-phosphate (R05339, EC 5.3.1.27). Catalysed by 6-phospho-3-hexuloisomerase: MM_2367; 3-hexulose-6-phosphate synthase / 6-phospho-3-hexuloisomerase: MM_1215.
2) D-arabino-Hex-3-ulose 6-phosphate <=> D-Ribulose 5-phosphate. D-Ribulose 5-phosphate + Formaldehyde <=> D-arabino-Hex-3-ulose 6-phosphate (R05338, EC 4.1.2.43). Catalysed by bifunctional enzyme Fae/Hps: MM_1279; 3-hexulose-6-phosphate synthase / 6-phospho-3-hexuloisomerase: MM_1215.
3) D-Ribulose 5-phosphate <=> D-Ribose 5-phosphate. D-Ribose 5-phosphate <=> D-Ribulose 5-phosphate (R01056, EC 5.3.1.6). Catalysed by ribose 5-phosphate isomerase A: MM_0073.

[Further reactions]
* D-Fructose 6-phosphate <=> alpha-D-Glucose 6-phosphate. alpha-D-Glucose 6-phosphate <=> D-Fructose 6-phosphate (R13199, EC 5.3.1.9). Catalysed by glucose-6-phosphate isomerase, archaeal: MM_1968.
* alpha-D-Glucose 6-phosphate <=> beta-D-Glucose 6-phosphate (R02739, EC 5.3.1.9). Catalysed by glucose-6-phosphate isomerase, archaeal: MM_1968.
* D-Fructose 1,6-bisphosphate <=> D-Glyceraldehyde 3-phosphate. D-Fructose 1,6-bisphosphate <=> Glycerone phosphate + D-Glyceraldehyde 3-phosphate (R01068, EC 4.1.2.13). Catalysed by fructose-bisphosphate aldolase / 6-deoxy-5-ketofructose 1-phosphate synthase: MM_0714; fructose-bisphosphate aldolase / 2-amino-3,7-dideoxy-D-threo-hept-6-ulosonate synthase: MM_1627, MM_1271.
* D-Ribose 5-phosphate <=> 5-Phospho-alpha-D-ribose 1-diphosphate. ATP + D-Ribose 5-phosphate <=> AMP + 5-Phospho-alpha-D-ribose 1-diphosphate (R01049, EC 2.7.6.1). Catalysed by ribose-phosphate pyrophosphokinase: MM_2205.
* D-Glyceraldehyde => D-Glycerate. D-Glyceraldehyde + H2O + Oxidized ferredoxin <=> D-Glycerate + H+ + Reduced ferredoxin (R08571, EC 1.2.7.5). Catalysed by aldehyde:ferredoxin oxidoreductase: MM_0921, MM_2645, MM_3326.
* D-Fructose 1,6-bisphosphate => D-Fructose 6-phosphate. D-Fructose 1,6-bisphosphate + H2O <=> D-Fructose 6-phosphate + Orthophosphate (R00762, EC 3.1.3.11). Catalysed by fructose-1,6-bisphosphatase II: MM_2181.
* D-Fructose 6-phosphate => D-Fructose 1,6-bisphosphate. ADP + D-Fructose 6-phosphate <=> AMP + D-Fructose 1,6-bisphosphate (R05805, EC 2.7.1.146). Catalysed by ADP-dependent phosphofructokinase/glucokinase: MM_0473, MM_0472.
* alpha-D-Glucose 6-phosphate <=> beta-D-Fructose 6-phosphate (R02740, EC 5.3.1.9). Catalysed by glucose-6-phosphate isomerase, archaeal: MM_1968.
* alpha-D-Ribose 1-phosphate <=> D-Ribose 5-phosphate (R01057, EC 5.4.2.2). Catalysed by phosphomannomutase / phosphoglucomutase: MM_1521.
* D-Ribose 1,5-bisphosphate <=> D-Ribulose 1,5-bisphosphate (R10555, EC 5.3.1.29). Catalysed by ribose 1,5-bisphosphate isomerase: MM_1606.

Name of this pathway: Pentose phosphate pathway - Methanosarcina mazei Go1
KEGG pathway mma00030
Class: Metabolism > Carbohydrate metabolism

[Modules complete in this genome]
* PRPP biosynthesis, ribose-5P => PRPP (M00005)
* Pentose phosphate pathway, archaea, fructose-6P => ribose-5P (M00580)
* Pentose bisphosphate pathway (nucleoside degradation), archaea, nucleoside/NMP => 3-PGA/glycerone phosphate (M00968)
